A KEGG organism pathway
Organism: Shigella flexneri 2003036 (Prokaryotes > Bacteria > Enterobacteria > Shigella)
Derived from the reference map by orthology, which does not show that the pathway is active here.

[Reactions]
- L-Glutamate => L-Glutamyl 5-phosphate. ATP + L-Glutamate <=> ADP + L-Glutamyl 5-phosphate (R00239, EC 2.7.2.11). Catalysed by glutamate 5-kinase: SFy_0395.
- L-Glutamyl 5-phosphate => L-Glutamate 5-semialdehyde. L-Glutamate 5-semialdehyde + Orthophosphate + NADP+ <=> L-Glutamyl 5-phosphate + NADPH + H+ (R03313, EC 1.2.1.41). Catalysed by glutamate-5-semialdehyde dehydrogenase: SFy_0396.

The pathway described above: Carbapenem biosynthesis - Shigella flexneri 2003036
KEGG pathway sfn00332
Class: Metabolism > Biosynthesis of other secondary metabolites
